Andres (Talon-Jost/SynCom): Bifidobacterium shunt
Organism: an organism or community that the file does not name
38 reactions and 16 genes.

- D-Glucose + ATP → H+ + ADP + D-glucose-6-phosphate in the cytosol. ATP:D-glucose 6-phosphotransferase (EC 2.7.1.1, 2.7.1.2), encoded by gnl_DSMZ_unitig_0_quiver_consensus_5282915_5281983.
- D-glucose-6-phosphate ⇌ D-fructose-6-phosphate in the cytosol. D-glucose-6-phosphate aldose-ketose-isomerase (EC 5.3.1.9), encoded by gnl_DSMZ_unitig_0_quiver_consensus_6033052_6034668.
- D-fructose-6-phosphate + Glyceraldehyde3-phosphate ⇌ D-Xylulose5-phosphate + D-Erythrose4-phosphate in the cytosol. D-Fructose 6-phosphate:D-glyceraldehyde-3-phosphate glycolaldehyde transferase (EC 2.2.1.1), encoded by gnl_DSMZ_unitig_0_quiver_consensus_6554362_6552404.
- D-Ribulose5-phosphate ⇌ D-Xylulose5-phosphate in the cytosol. D-Ribulose-5-phosphate 3-epimerase (EC 5.1.3.1), encoded by gnl_DSMZ_unitig_0_quiver_consensus_6372109_6371453.
- Phosphate + D-Xylulose5-phosphate → H2O + Acetylphosphate + Glyceraldehyde3-phosphate in the cytosol. D-Xylulose 5-phosphate D-glyceraldehyde-3-phosphate-lyase (adding phosphate; acetyl-phosphate-forming) (EC 4.1.2.9), no gene assigned.
- Phosphate + NAD + Glyceraldehyde3-phosphate ⇌ H+ + NADH + 1,3-Bisphospho-D-glycerate in the cytosol. D-Glyceraldehyde-3-phosphate:NAD+ oxidoreductase(phosphorylating) (EC 1.2.1.12), encoded by gnl_DSMZ_unitig_0_quiver_consensus_2143366_2144766 or gnl_DSMZ_unitig_0_quiver_consensus_5284974_5285963 or gnl_DSMZ_unitig_0_quiver_consensus_6552226_6551234.
- ATP + 3-Phosphoglycerate ⇌ ADP + 1,3-Bisphospho-D-glycerate in the cytosol. ATP:3-phospho-D-glycerate 1-phosphotransferase (EC 2.7.2.3), encoded by gnl_DSMZ_unitig_0_quiver_consensus_6551165_6550011.
- Glyceraldehyde3-phosphate + Sedoheptulose7-phosphate ⇌ ribose-5-phosphate + D-Xylulose5-phosphate in the cytosol. Sedoheptulose-7-phosphate:D-glyceraldehyde-3-phosphate glycolaldehyde transferase (EC 2.2.1.1), encoded by gnl_DSMZ_unitig_0_quiver_consensus_6554362_6552404.
- ribose-5-phosphate ⇌ D-Ribulose5-phosphate in the cytosol. D-ribose-5-phosphate aldose-ketose-isomerase (EC 5.3.1.6), encoded by gnl_DSMZ_unitig_0_quiver_consensus_6675029_6675691.
- alpha-D-Ribose 5-phosphate ⇌ D-Ribulose5-phosphate in the cytosol. D-ribose-5-phosphate aldose-ketose-isomerase (EC 5.3.1.6), encoded by gnl_DSMZ_unitig_0_quiver_consensus_6675029_6675691.
- ribose-5-phosphate + Aminofructose 6-phosphate ⇌ Sedoheptulose7-phosphate + Iminoerythrose 4-phosphate in the cytosol. sedoheptulose-7-phosphate:D-glyceraldehyde-3-phosphate glycolaldehydetransferase (EC 2.2.1.1), encoded by gnl_DSMZ_unitig_0_quiver_consensus_6554362_6552404.
- Glyceraldehyde3-phosphate + Sedoheptulose7-phosphate ⇌ D-fructose-6-phosphate + D-Erythrose4-phosphate in the cytosol. sedoheptulose-7-phosphate:D-glyceraldehyde-3-phosphate glyceronetransferase (EC 2.2.1.2), encoded by gnl_DSMZ_unitig_0_quiver_consensus_2162750_2161827.
- beta-D-Glucose 6-phosphate ⇌ D-fructose-6-phosphate in the cytosol. beta-D-Glucose 6-phosphate ketol-isomerase (EC 5.3.1.9), encoded by gnl_DSMZ_unitig_0_quiver_consensus_6033052_6034668.
- Glyceraldehyde3-phosphate + 6-O-phosphonato-beta-D-fructofuranose ⇌ D-Xylulose5-phosphate + D-Erythrose4-phosphate in the cytosol. beta-D-Fructose 6-phosphate:D-glyceraldehyde-3-phosphate glycolaldehyde transferase (EC 2.2.1.1), encoded by gnl_DSMZ_unitig_0_quiver_consensus_6554362_6552404.
- TPP + D-Xylulose5-phosphate ⇌ Glyceraldehyde3-phosphate + 2-(1,2-Dihydroxyethyl)-TPP in the cytosol. D-xylulose-5-phosphate:thiamin diphosphate glycolaldehydetransferase (EC 2.2.1.1), encoded by gnl_DSMZ_unitig_0_quiver_consensus_6554362_6552404.
- Glyceraldehyde3-phosphate + Sedoheptulose7-phosphate ⇌ D-Xylulose5-phosphate + alpha-D-Ribose 5-phosphate in the cytosol. Sedoheptulose-7-phosphate:D-glyceraldehyde-3-phosphate glycolaldehyde transferase (EC 2.2.1.1), encoded by gnl_DSMZ_unitig_0_quiver_consensus_6554362_6552404.
- Aminofructose 6-phosphate + alpha-D-Ribose 5-phosphate ⇌ Sedoheptulose7-phosphate + Iminoerythrose 4-phosphate in the cytosol. sedoheptulose-7-phosphate:D-glyceraldehyde-3-phosphate glycolaldehydetransferase (EC 2.2.1.1), encoded by gnl_DSMZ_unitig_0_quiver_consensus_6554362_6552404.
- TPP + Sedoheptulose7-phosphate ⇌ ribose-5-phosphate + 2-(1,2-Dihydroxyethyl)-TPP in the cytosol. D-Sedoheptulose-7-phosphate:thiamin diphosphate glycolaldehydetransferase (EC 2.2.1.1), encoded by gnl_DSMZ_unitig_0_quiver_consensus_6554362_6552404.
- TPP + Sedoheptulose7-phosphate ⇌ 2-(1,2-Dihydroxyethyl)-TPP + alpha-D-Ribose 5-phosphate in the cytosol. D-Sedoheptulose-7-phosphate:thiamin diphosphate glycolaldehydetransferase (EC 2.2.1.1), encoded by gnl_DSMZ_unitig_0_quiver_consensus_6554362_6552404.
- ATP + Acetate ⇌ ADP + Acetylphosphate in the cytosol. ATP:acetate phosphotransferase (EC 2.7.2.15, 2.7.2.1), encoded by gnl_DSMZ_unitig_0_quiver_consensus_1218742_1219917.
- D-glucose-6-phosphate ⇌ beta-D-Glucose 6-phosphate in the cytosol. alpha-D-Glucose 6-phosphate ketol-isomerase (EC 5.3.1.9), encoded by gnl_DSMZ_unitig_0_quiver_consensus_6033052_6034668.
- 2-Phospho-D-glycerate ⇌ H2O + Phosphoenolpyruvate in the cytosol. 2-phospho-D-glycerate hydro-lyase (phosphoenolpyruvate-forming) (EC 4.2.1.11), encoded by gnl_DSMZ_unitig_0_quiver_consensus_1349908_1351194.
- H+ + ADP + Phosphoenolpyruvate → Pyruvate + ATP in the cytosol. ATP:pyruvate 2-O-phosphotransferase (EC 2.7.1.40), encoded by gnl_DSMZ_unitig_0_quiver_consensus_1862643_1861252 or gnl_DSMZ_unitig_0_quiver_consensus_5559125_5560558.
- NAD + L-Lactate ⇌ H+ + Pyruvate + NADH in the cytosol. (S)-Lactate:NAD+ oxidoreductase (EC 1.1.1.27), encoded by gnl_DSMZ_unitig_0_quiver_consensus_913052_911697.
- H+ + Phosphoenolpyruvate + GDP → Pyruvate + GTP in the cytosol. GTP:pyruvate 2-O-phosphotransferase (EC 2.7.1.40), encoded by gnl_DSMZ_unitig_0_quiver_consensus_1862643_1861252 or gnl_DSMZ_unitig_0_quiver_consensus_5559125_5560558.
- H+ + Phosphoenolpyruvate + CDP → Pyruvate + CTP in the cytosol. CTP:pyruvate 2-O-phosphotransferase (EC 2.7.1.40), encoded by gnl_DSMZ_unitig_0_quiver_consensus_1862643_1861252 or gnl_DSMZ_unitig_0_quiver_consensus_5559125_5560558.
- H+ + UDP + Phosphoenolpyruvate → Pyruvate + UTP in the cytosol. UTP:pyruvate 2-O-phosphotransferase (EC 2.7.1.40), encoded by gnl_DSMZ_unitig_0_quiver_consensus_1862643_1861252 or gnl_DSMZ_unitig_0_quiver_consensus_5559125_5560558.
- H+ + Phosphoenolpyruvate + IDP → Pyruvate + ITP in the cytosol. ITP:pyruvate 2-O-phosphotransferase (EC 2.7.1.40), encoded by gnl_DSMZ_unitig_0_quiver_consensus_1862643_1861252 or gnl_DSMZ_unitig_0_quiver_consensus_5559125_5560558.
- H+ + Phosphoenolpyruvate + dADP → Pyruvate + dATP in the cytosol. dATP:pyruvate 2-O-phosphotransferase (EC 2.7.1.40), encoded by gnl_DSMZ_unitig_0_quiver_consensus_1862643_1861252 or gnl_DSMZ_unitig_0_quiver_consensus_5559125_5560558.
- H+ + Phosphoenolpyruvate + dGDP → Pyruvate + dGTP in the cytosol. dGTP:pyruvate 2-O-phosphotransferase (EC 2.7.1.40), encoded by gnl_DSMZ_unitig_0_quiver_consensus_1862643_1861252 or gnl_DSMZ_unitig_0_quiver_consensus_5559125_5560558.
- H+ + Phosphoenolpyruvate + NDP → Pyruvate + NTP in the cytosol. NTP:pyruvate O2-phosphotransferase (EC 2.7.1.40), encoded by gnl_DSMZ_unitig_0_quiver_consensus_1862643_1861252 or gnl_DSMZ_unitig_0_quiver_consensus_5559125_5560558.
- 2-Phospho-D-glycerate ⇌ 3-Phosphoglycerate in the cytosol. 2-Phospho-D-glycerate 2,3-phosphomutase (EC 5.4.2.12), encoded by gnl_DSMZ_unitig_0_quiver_consensus_448960_447434.
- beta-D-Glucose + ATP → H+ + ADP + beta-D-Glucose 6-phosphate in the cytosol. ATP:beta-D-glucose 6-phosphotransferase (EC 2.7.1.1, 2.7.1.2), encoded by gnl_DSMZ_unitig_0_quiver_consensus_5282915_5281983.
- NAD + 3-Mercaptolactate ⇌ H+ + NADH + Mercaptopyruvate in the cytosol. 3-Mercaptolactate:NAD+ oxidoreductase (EC 1.1.1.27), encoded by gnl_DSMZ_unitig_0_quiver_consensus_913052_911697.
- 3-Phospho-D-erythronate ⇌ H2O + Phosphoenol-4-deoxy-3-tetrulosonate in the cytosol. 3-Phospho-D-erythronate hydro-lyase (EC 4.2.1.11), encoded by gnl_DSMZ_unitig_0_quiver_consensus_1349908_1351194.
- ATP + ALPHA-D-GLUCOSE → H+ + ADP + 6-O-phosphonato-alpha-D-glucopyranose in the cytosol. ATP:alpha-D-glucose 6-phosphotransferase (EC 2.7.1.1, 2.7.1.2), encoded by gnl_DSMZ_unitig_0_quiver_consensus_5282915_5281983.
- 6-O-phosphonato-alpha-D-glucopyranose ⇌ 6-O-phosphonato-beta-D-fructofuranose in the cytosol. alpha-D-Glucose 6-phosphate ketol-isomerase (EC 5.3.1.9), encoded by gnl_DSMZ_unitig_0_quiver_consensus_6033052_6034668.
- L-ribulose-5-phosphate ⇌ L-Xylulose 5-phosphate in the cytosol. Ribulose Phosphate 3 Epimerase (EC 5.1.3.1), encoded by gnl_DSMZ_unitig_0_quiver_consensus_6372109_6371453.

Genes: gnl_DSMZ_unitig_0_quiver_consensus_1862643_1861252, gnl_DSMZ_unitig_0_quiver_consensus_5559125_5560558, gnl_DSMZ_unitig_0_quiver_consensus_5282915_5281983, gnl_DSMZ_unitig_0_quiver_consensus_1218742_1219917, gnl_DSMZ_unitig_0_quiver_consensus_1349908_1351194, gnl_DSMZ_unitig_0_quiver_consensus_913052_911697, gnl_DSMZ_unitig_0_quiver_consensus_6033052_6034668, gnl_DSMZ_unitig_0_quiver_consensus_6675029_6675691, gnl_DSMZ_unitig_0_quiver_consensus_2143366_2144766, gnl_DSMZ_unitig_0_quiver_consensus_5284974_5285963, gnl_DSMZ_unitig_0_quiver_consensus_6552226_6551234, gnl_DSMZ_unitig_0_quiver_consensus_6554362_6552404, gnl_DSMZ_unitig_0_quiver_consensus_6551165_6550011, gnl_DSMZ_unitig_0_quiver_consensus_448960_447434, gnl_DSMZ_unitig_0_quiver_consensus_6372109_6371453, gnl_DSMZ_unitig_0_quiver_consensus_2162750_2161827